One subsystem of 867914.5 (emmamglass/PATHGENN), a genome-scale metabolic model of Staphylococcus aureus LAC: 4 reactions and 9 genes.
The model file names no subsystems; reactions are grouped by the subsystem or pathway that their identifiers have in BiGG, VMH, KEGG or MetaCyc, so a group may be only a fragment of its pathway.
Identifiers like ser:SERP2469 are KEGG genes, often of other species, which seem to stand in for this genome's matching genes.

1. cis-3-Chloro-2-propene-1-ol:NAD+ oxidoreductase, EC 1.1.1.1
   cis-3-Chloro-2-propene-1-ol + NAD <-> cis-3-Chloroallyl aldehyde + NADH + H+  (cytosol)
   Genes: ser:SERP2469 or sah:SaurJH1_0643 or reh:H16_B1699 or sac:SACOL0135 or ene:ENT_01630

2. rxn06890, EC 1.2.1.3
   H2O + cis-3-Chloroallyl aldehyde -> cis-3-Chloroacrylic acid + 3 H+  (cytosol)
   Genes: sam:MW1861 or sau:SA1924 or sac:SACOL0154

3. Chloroacetaldehyde:NAD+ oxidoreductase, EC 1.2.1.-, 1.2.1.3
   2-Chloroethanal + H2O + NAD <-> Chloroacetic acid + NADH + 2 H+  (cytosol)
   Genes: sam:MW1861 or sau:SA1924 or sac:SACOL0154

4. Reduced Ferredoxin:Acetylene Oxidoreductase (Atp-Hydrolysing), EC 1.18.6.1
   Ethyne + H2O + ATP + H+ + Reducedferredoxin <-> Ethylene + ADP + Phosphate + Oxidizedferredoxin  (cytosol)
   Genes: mfs:MFS40622_1279

Subsystem: Chloroalkane and chloroalkene degradation